One subsystem of Path2Models BMID000000141202, a genome-scale metabolic model of Treponema pallidum subsp. pallidum DAL-1: 9 reactions and 5 genes.
The model assigns no subsystems; reactions are grouped by the KEGG pathway of their KEGG reaction, so a group may be only a fragment of its pathway. Arrows are two-way because the pipeline did not curate directions.

reaction | equation | compartment | EC | gene rule | PMID
5,10-methylenetetrahydrofolate,NADPH:dUMP C-methyltransferase | H(+) + (6R)-5,10-methylenetetrahydrofolate + dUMP + NADPH <=> dTMP + NADP(+) + (6S)-5,6,7,8-tetrahydrofolate | intracellular | 2.1.1.148 | TPADAL_1007 | -
5,10-methylenetetrahydrofolate:NADP+ oxidoreductase | (6R)-5,10-methylenetetrahydrofolate + NADP(+) <=> (6R)-5,10-methenyltetrahydrofolate + NADPH | intracellular | 1.5.1.5 | TPADAL_0732 | -
5,10-Methenyltetrahydrofolate 5-hydrolase (decyclizing) | H2O + (6R)-5,10-methenyltetrahydrofolate <=> H(+) + 10-formyltetrahydrofolate(2-) | intracellular | 3.5.4.9, 6.3.4.3 | TPADAL_0732 | -
10-Formyltetrahydrofolate:L-methionyl-tRNA N-formyltransferase | (6S)-5,6,7,8-tetrahydrofolate + N-formylmethionyl-tRNA(fMet) <=> 10-formyltetrahydrofolate(2-) + Met-tRNA(Met) | intracellular | 2.1.2.9 | TPADAL_0756 | -
5-Formyltetrahydrofolate cyclo-ligase (ADP-forming) | H(+) + ATP + 5-Formyltetrahydrofolate <=> H(+) + (6R)-5,10-methenyltetrahydrofolate + ADP + phosphate | intracellular | 6.3.3.2 | TPADAL_0694 | -
5,10-methylenetetrahydrofolate:NAD+ oxidoreductase | (6R)-5,10-methylenetetrahydrofolate + NAD(+) <=> NADH(2-) + (6R)-5,10-methenyltetrahydrofolate | intracellular | 1.5.1.15, 1.5.1.5 | TPADAL_0732 | -
5,10-Methylenetetrahydrofolate:glycine hydroxymethyltransferase | (6R)-5,10-methylenetetrahydrofolate + H2O + glycine <=> L-serine + (6S)-5,6,7,8-tetrahydrofolate | intracellular | 2.1.2.1 | TPADAL_0329 | -
5,10-Methylenetetrahydrofolate:D-alanine 2-hydroxymethyltransferase | D-alanine zwitterion + (6R)-5,10-methylenetetrahydrofolate + H2O <=> 2-methylserine zwitterion + (6S)-5,6,7,8-tetrahydrofolate | intracellular | 2.1.2.7 | TPADAL_0329 | -
S-aminomethyldihydrolipoylprotein:(6S)-tetrahydrofolate aminomethyltransferase (ammonia-forming) | NH4(+) + dihydrolipoylprotein + (6R)-5,10-methylenetetrahydrofolate <=> (6S)-5,6,7,8-tetrahydrofolate + S(8)-aminomethyldihydrolipoylprotein | intracellular | 2.1.2.10 | TPADAL_0329 | -

Subsystem: One carbon pool by folate